Path2Models BMID000000140556: Taurine and hypotaurine metabolism
Organism: Thermus thermophilus (strain HB27 / ATCC BAA-163 / DSM 7039)
5 reactions and 11 genes.
The model assigns no subsystems; reactions are grouped by the KEGG pathway of their KEGG reaction, so a group may be only a fragment of its pathway. Arrows are two-way because the pipeline did not curate directions.

- H2O + L-alanine zwitterion + NAD(+) <=> H(+) + NADH(2-) + NH4(+) + pyruvate in the intracellular. L-Alanine:NAD+ oxidoreductase (deaminating) (EC 1.4.1.1), encoded by TTC1082 or TTC1770 or TTC1813 or MetaCyc_GCAT_1094_MONOMER or MetaCyc_GCAT_1808_MONOMER.
- H2O + NAD(+) + L-glutamate <=> H(+) + NADH(2-) + NH4(+) + 2-oxoglutarate in the intracellular. L-glutamate:NAD+ oxidoreductase (deaminating) (EC 1.4.1.2, 1.4.1.3, 1.4.1.4), encoded by TTC1211 or TTC1212 or TTC1104 or TTC1960.
- taurine + (5-L-Glutamyl)-peptide <=> a peptide + 5-Glutamyl-taurine in the intracellular. (5-L-glutamyl)-peptide:taurine 5-glutamyltransferase (EC 2.3.2.2), encoded by TTC0403.
- CoA + acetyl phosphate(2-) <=> acetyl-CoA(4-) + phosphate in the intracellular. acetyl-CoA:phosphate acetyltransferase (EC 2.3.1.8), no gene assigned.
- acetyl phosphate(2-) + ADP <=> acetate + ATP in the intracellular. ATP:acetate phosphotransferase (EC 2.7.2.1, 2.7.2.15), encoded by MetaCyc_GCAT_141_MONOMER.

Genes: TTC1082, TTC1770, TTC1813, MetaCyc_GCAT_1094_MONOMER, MetaCyc_GCAT_1808_MONOMER, TTC1211, TTC1212, TTC1104, TTC1960, TTC0403, MetaCyc_GCAT_141_MONOMER